Metabolic pathways - Corynebacterium argentoratense (part 3 of 5)
KEGG pathway caz01100
Organism: Corynebacterium argentoratense (Prokaryotes > Bacteria > Actinomycetota > Corynebacterium)
Derived from the reference map by orthology, which does not show that the pathway is active here.

## Phosphate acetyltransferase-acetate kinase pathway, acetyl-CoA => acetate (module M00579, complete in this genome)
1) Acetyl-CoA <=> Acetyl phosphate. Acetyl-CoA + Orthophosphate <=> CoA + Acetyl phosphate (R00230, EC 2.3.1.8). Catalysed by phosphate acetyltransferase: CARG_08880.
2) Acetyl phosphate <=> Acetate. ATP + Acetate <=> ADP + Acetyl phosphate (R00315, EC 2.7.2.1). Catalysed by acetate kinase: CARG_08875.

## UDP-Galf biosynthesis, UDP-Glc => UDP-Galf (module M01004, complete in this genome)
1) UDP-glucose <=> UDP-alpha-D-galactose (R00291, EC 5.1.3.2). Catalysed by UDP-glucose 4-epimerase: CARG_00770, CARG_05615.
2) UDP-alpha-D-galactose <=> UDP-alpha-D-galactofuranose (R00505, EC 5.4.99.9). Catalysed by UDP-galactopyranose mutase: CARG_09265.

## Tetrahydrofolate biosynthesis, GTP => THF (module M00126, partly present)
1) GTP <=> Formamidopyrimidine nucleoside triphosphate. GTP + H2O <=> Formamidopyrimidine nucleoside triphosphate (R00428, EC 3.5.4.16). Catalysed by GTP cyclohydrolase IA: CARG_08725.
2) Formamidopyrimidine nucleoside triphosphate <=> 2,5-Diaminopyrimidine nucleoside triphosphate. Formamidopyrimidine nucleoside triphosphate + H2O <=> 2,5-Diaminopyrimidine nucleoside triphosphate + Formate (R05046, EC 3.5.4.16). Catalysed by GTP cyclohydrolase IA: CARG_08725.
3) 2,5-Diaminopyrimidine nucleoside triphosphate <=> 2,5-Diamino-6-(5'-triphosphoryl-3',4'-trihydroxy-2'-oxopentyl)-amino-4-oxopyrimidine (R05048, EC 3.5.4.16). Catalysed by GTP cyclohydrolase IA: CARG_08725.
4) 2,5-Diamino-6-(5'-triphosphoryl-3',4'-trihydroxy-2'-oxopentyl)-amino-4-oxopyrimidine <=> 7,8-Dihydroneopterin 3'-triphosphate. 7,8-Dihydroneopterin 3'-triphosphate + H2O <=> 2,5-Diamino-6-(5'-triphosphoryl-3',4'-trihydroxy-2'-oxopentyl)-amino-4-oxopyrimidine (R04639, EC 3.5.4.16). Catalysed by GTP cyclohydrolase IA: CARG_08725.
5) 7,8-Dihydroneopterin 3'-triphosphate <=> Dihydroneopterin phosphate. Reaction R04638. No gene is listed for this step.
6) Dihydroneopterin phosphate <=> 7,8-Dihydroneopterin. Reaction R04621. No gene is listed for this step.
7) 7,8-Dihydroneopterin <=> 6-(Hydroxymethyl)-7,8-dihydropterin. 7,8-Dihydroneopterin <=> Glycolaldehyde + 6-(Hydroxymethyl)-7,8-dihydropterin (R03504, EC 4.1.2.25). Catalysed by 7,8-dihydroneopterin aldolase/epimerase/oxygenase: CARG_08715.
8) 6-(Hydroxymethyl)-7,8-dihydropterin <=> 6-Hydroxymethyl-7,8-dihydropterin diphosphate. ATP + 6-(Hydroxymethyl)-7,8-dihydropterin <=> AMP + 6-Hydroxymethyl-7,8-dihydropterin diphosphate (R03503, EC 2.7.6.3). Catalysed by 2-amino-4-hydroxy-6-hydroxymethyldihydropteridine diphosphokinase: CARG_08710.
9) From the product of step 7: 6-(Hydroxymethyl)-7,8-dihydropterin <=> Dihydropteroate. 6-(Hydroxymethyl)-7,8-dihydropterin + 4-Aminobenzoate <=> Dihydropteroate + H2O (R03066, EC 2.5.1.15). Catalysed by dihydropteroate synthase: CARG_08720.
10) From the product of step 8: 6-Hydroxymethyl-7,8-dihydropterin diphosphate <=> Dihydropteroate. 6-Hydroxymethyl-7,8-dihydropterin diphosphate + 4-Aminobenzoate <=> Diphosphate + Dihydropteroate (R03067, EC 2.5.1.15). Catalysed by dihydropteroate synthase: CARG_08720.
11) Dihydropteroate <=> Dihydrofolate. ATP + Dihydropteroate + L-Glutamate <=> ADP + Orthophosphate + Dihydrofolate (R02237, EC 6.3.2.12, 6.3.2.17). Catalysed by dihydrofolate synthase / folylpolyglutamate synthase: CARG_07550.
12) Dihydrofolate <=> Tetrahydrofolate. Tetrahydrofolate + NAD+ <=> Dihydrofolate + NADH + H+ (R00936, EC 1.5.1.3). Catalysed by dihydrofolate reductase: CARG_02715. Alternatively: Tetrahydrofolate + NADP+ <=> Dihydrofolate + NADPH + H+ (R00939, EC 1.5.1.3). Catalysed by dihydrofolate reductase: CARG_02715.

## Pentose phosphate pathway (Pentose phosphate cycle) (module M00004, partly present)
1) beta-D-Glucose 6-phosphate <=> D-Glucono-1,5-lactone 6-phosphate. beta-D-Glucose 6-phosphate + NADP+ <=> D-Glucono-1,5-lactone 6-phosphate + NADPH + H+ (R02736, EC 1.1.1.363, 1.1.1.49). Catalysed by glucose-6-phosphate 1-dehydrogenase: CARG_05090. Alternatively: beta-D-Glucose 6-phosphate + NAD+ <=> D-Glucono-1,5-lactone 6-phosphate + NADH + H+ (R10907, EC 1.1.1.363). Catalysed by glucose-6-phosphate 1-dehydrogenase: CARG_05090.
2) D-Glucono-1,5-lactone 6-phosphate <=> 6-Phospho-D-gluconate. Reaction R02035. No gene is listed for this step.
3) 6-Phospho-D-gluconate <=> D-Ribulose 5-phosphate. 6-Phospho-D-gluconate + NADP+ <=> D-Ribulose 5-phosphate + CO2 + NADPH + H+ (R01528, EC 1.1.1.44). Catalysed by 6-phosphogluconate dehydrogenase: CARG_04600. Alternatively: 6-Phospho-D-gluconate + NAD+ <=> D-Ribulose 5-phosphate + CO2 + NADH + H+ (R10221, EC 1.1.1.343). Catalysed by 6-phosphogluconate dehydrogenase: CARG_04600.
4) D-Ribulose 5-phosphate <=> D-Xylulose 5-phosphate. Reaction R01529 (CARG_05160), as in step 4 of module M00007.
5) From the product of step 3: D-Ribulose 5-phosphate <=> D-Ribose 5-phosphate. Reaction R01056 (CARG_07610), as in step 5 of module M00007.
6) D-Ribose 5-phosphate + D-Xylulose 5-phosphate <=> Sedoheptulose 7-phosphate + D-Glyceraldehyde 3-phosphate. Reaction R01641 (CARG_05080), as in step 3 of module M00007.
7) Sedoheptulose 7-phosphate + D-Glyceraldehyde 3-phosphate <=> D-Erythrose 4-phosphate + D-Fructose 6-phosphate. Reaction R08575 (CARG_05085), as in step 2 of module M00007.
8) D-Erythrose 4-phosphate + D-Xylulose 5-phosphate <=> D-Fructose 6-phosphate + D-Glyceraldehyde 3-phosphate. Reaction R01067 (CARG_05080), as in step 1 of module M00007.
9) D-Fructose 6-phosphate <=> alpha-D-Glucose 6-phosphate. Reaction R13199 (pgi), as in step 2 of module M00001.
10) alpha-D-Glucose 6-phosphate <=> beta-D-Glucose 6-phosphate (R02739, EC 5.3.1.9). Catalysed by glucose-6-phosphate isomerase: pgi.

## Cobalamin biosynthesis, aerobic, uroporphyrinogen III => precorrin 2 => cobyrinate a,c-diamide (module M00925, partly present)
1) Uroporphyrinogen III <=> Precorrin 2. 2 S-Adenosyl-L-methionine + Uroporphyrinogen III <=> 2 S-Adenosyl-L-homocysteine + Precorrin 2 (R03194, EC 2.1.1.107). Catalysed by uroporphyrin-III C-methyltransferase: CARG_05895; uroporphyrinogen III methyltransferase / synthase: CARG_00935.
2) Precorrin 2 <=> Precorrin 3A. S-Adenosyl-L-methionine + Precorrin 2 <=> S-Adenosyl-L-homocysteine + Precorrin 3A + H+ (R03948, EC 2.1.1.130). Catalysed by precorrin-2 C20-methyltransferase / precorrin-3B C17-methyltransferase: CARG_04710.
3) Precorrin 3A <=> Precorrin 3B. Precorrin 3A + Oxygen + NADH + H+ <=> Precorrin 3B + NAD+ + H2O (R05217, EC 1.14.13.83). Catalysed by precorrin-3B synthase: CARG_04700.
4) Precorrin 3B <=> Precorrin 4. S-Adenosyl-L-methionine + Precorrin 3B <=> S-Adenosyl-L-homocysteine + Precorrin 4 (R05180, EC 2.1.1.131). Catalysed by precorrin-2 C20-methyltransferase / precorrin-3B C17-methyltransferase: CARG_04710.
5) Precorrin 4 <=> Precorrin 5. S-Adenosyl-L-methionine + Precorrin 4 <=> S-Adenosyl-L-homocysteine + Precorrin 5 (R05181, EC 2.1.1.133). Catalysed by precorrin-4/cobalt-precorrin-4 C11-methyltransferase: CARG_04725.
6) Precorrin 5 <=> Precorrin 6X. Precorrin 6X + Acetate + S-Adenosyl-L-homocysteine <=> Precorrin 5 + S-Adenosyl-L-methionine + H2O (R05219, EC 2.1.1.152). Catalysed by precorrin-6A synthase: CARG_02415.
7) Precorrin 6X <=> Precorrin 6Y. Precorrin 6Y + NADP+ <=> Precorrin 6X + NADPH + H+ (R05150, EC 1.3.1.54). Catalysed by precorrin-6A/cobalt-precorrin-6A reductase: CARG_04720.
8) Precorrin 6Y <=> Precorrin 8X. Reaction R05149. No gene is listed for this step.
9) Precorrin 8X <=> Hydrogenobyrinate (R05177, EC 5.4.99.61). Catalysed by precorrin-8X/cobalt-precorrin-8 methylmutase: CARG_04705.
10) Hydrogenobyrinate <=> Hydrogenobyrinate a,c diamide. Hydrogenobyrinate + 2 L-Glutamine + 2 ATP + 2 H2O <=> Hydrogenobyrinate a,c diamide + 2 Orthophosphate + 2 L-Glutamate + 2 ADP (R05224, EC 6.3.5.9). Catalysed by cobyrinic acid a,c-diamide synthase: CARG_05900.
11) Hydrogenobyrinate a,c diamide <=> Cob(II)yrinate a,c diamide. Hydrogenobyrinate a,c diamide + Cobalt ion + ATP + H2O <=> Cob(II)yrinate a,c diamide + Orthophosphate + ADP + H+ (R05227, EC 6.6.1.2). Catalysed by cobaltochelatase CobN: cobN (CARG_04695).

## Heme biosynthesis, plants and bacteria, glutamate => heme (module M00121, partly present)
1) L-Glutamate <=> L-Glutamyl-tRNA(Glu). tRNA(Glu) + L-Glutamate + ATP <=> L-Glutamyl-tRNA(Glu) + Diphosphate + AMP (R05578, EC 6.1.1.17). Catalysed by glutamyl-tRNA synthetase: CARG_00435, CARG_04115.
2) L-Glutamyl-tRNA(Glu) <=> (S)-4-Amino-5-oxopentanoate. Reaction R04109 (CARG_00925), as in step 1 of module M00926.
3) (S)-4-Amino-5-oxopentanoate <=> 5-Aminolevulinate. Reaction R02272 (CARG_00960), as in step 2 of module M00926.
4) 5-Aminolevulinate <=> Porphobilinogen. Reaction R00036 (CARG_00940), as in step 3 of module M00926.
5) Porphobilinogen <=> Hydroxymethylbilane. Reaction R00084 (CARG_00930), as in step 4 of module M00926.
6) Hydroxymethylbilane <=> Uroporphyrinogen III. Reaction R03165 (CARG_00935), as in step 5 of module M00926.
7) Uroporphyrinogen III <=> Coproporphyrinogen III. Reaction R03197 (CARG_00950), as in step 6 of module M00926.
8) Coproporphyrinogen III <=> Protoporphyrinogen IX. Reaction R03220 or R06895. No gene is listed for this step.
9) Protoporphyrinogen IX <=> Protoporphyrin. Protoporphyrinogen IX + 3 Oxygen <=> Protoporphyrin + 3 Hydrogen peroxide (R03222, EC 1.3.3.4). Catalysed by protoporphyrinogen/coproporphyrinogen III oxidase: CARG_00955.
10) Protoporphyrin <=> Heme. Protoporphyrin + Fe2+ <=> Heme + 2 H+ (R00310, EC 4.98.1.1). Catalysed by protoporphyrin/coproporphyrin ferrochelatase: CARG_04955.

## Menaquinone biosynthesis, chorismate (+ polyprenyl-PP) => menaquinol (module M00116, partly present)
1) Chorismate <=> Isochorismate (R01717, EC 5.4.4.2). Catalysed by isochorismate synthase: CARG_04110.
2) Isochorismate <=> 2-Succinyl-5-enolpyruvyl-6-hydroxy-3-cyclohexene-1-carboxylate. Isochorismate + 2-Oxoglutarate <=> 2-Succinyl-5-enolpyruvyl-6-hydroxy-3-cyclohexene-1-carboxylate + CO2 (R08165, EC 2.2.1.9). Catalysed by 2-succinyl-5-enolpyruvyl-6-hydroxy-3-cyclohexene-1-carboxylate synthase: CARG_01080.
3) 2-Succinyl-5-enolpyruvyl-6-hydroxy-3-cyclohexene-1-carboxylate <=> (1R,6R)-6-Hydroxy-2-succinylcyclohexa-2,4-diene-1-carboxylate. Reaction R08166. No gene is listed for this step.
4) (1R,6R)-6-Hydroxy-2-succinylcyclohexa-2,4-diene-1-carboxylate <=> 2-Succinylbenzoate. 2-Succinylbenzoate + H2O <=> (1R,6R)-6-Hydroxy-2-succinylcyclohexa-2,4-diene-1-carboxylate (R04031, EC 4.2.1.113). Catalysed by o-succinylbenzoate synthase: CARG_01075.
5) 2-Succinylbenzoate <=> 2-Succinylbenzoyl-CoA. ATP + 2-Succinylbenzoate + CoA <=> AMP + Diphosphate + 2-Succinylbenzoyl-CoA (R04030, EC 6.2.1.26). Catalysed by o-succinylbenzoate---CoA ligase: CARG_01015.
6) 2-Succinylbenzoyl-CoA <=> 1,4-Dihydroxy-2-naphthoyl-CoA. 2-Succinylbenzoyl-CoA <=> 1,4-Dihydroxy-2-naphthoyl-CoA + H2O (R07263, EC 4.1.3.36). Catalysed by naphthoate synthase: CARG_01070.
7) 1,4-Dihydroxy-2-naphthoyl-CoA <=> 1,4-Dihydroxy-2-naphthoate. Reaction R07262. No gene is listed for this step.
8) 1,4-Dihydroxy-2-naphthoate + all-trans-Polyprenyl diphosphate <=> Demethylmenaquinol. all-trans-Polyprenyl diphosphate + 1,4-Dihydroxy-2-naphthoate <=> Demethylmenaquinol + Diphosphate + CO2 (R10757, EC 2.5.1.74). Catalysed by 1,4-dihydroxy-2-naphthoate polyprenyltransferase: CARG_01005.
9) Demethylmenaquinol <=> Menaquinol. Demethylmenaquinol + S-Adenosyl-L-methionine <=> Menaquinol + S-Adenosyl-L-homocysteine (R09736, EC 2.1.1.163). Catalysed by demethylmenaquinone methyltransferase / 2-methoxy-6-polyprenyl-1,4-benzoquinol methylase: CARG_01095.

## Trans-cinnamate degradation, trans-cinnamate => acetyl-CoA (module M00545, partly present)
1) trans-Cinnamate <=> cis-3-(3-Carboxyethenyl)-3,5-cyclohexadiene-1,2-diol. trans-Cinnamate + Oxygen + NADH + H+ <=> cis-3-(3-Carboxyethenyl)-3,5-cyclohexadiene-1,2-diol + NAD+ (R06783, EC 1.14.12.19). Catalysed by 3-phenylpropionate/trans-cinnamate dioxygenase ferredoxin reductase component: CARG_03220; 3-phenylpropionate/trans-cinnamate dioxygenase subunit alpha: CARG_03210, CARG_03270; 3-phenylpropionate/trans-cinnamate dioxygenase ferredoxin component: CARG_03215.
2) cis-3-(3-Carboxyethenyl)-3,5-cyclohexadiene-1,2-diol <=> trans-2,3-Dihydroxycinnamate. cis-3-(3-Carboxyethenyl)-3,5-cyclohexadiene-1,2-diol + NAD+ <=> trans-2,3-Dihydroxycinnamate + NADH + H+ (R06785, EC 1.3.1.87). Catalysed by 2,3-dihydroxy-2,3-dihydrophenylpropionate dehydrogenase: CARG_03230.
3) From the substrate of step 1: trans-Cinnamate <=> trans-3-Hydroxycinnamate. Reaction R06781. No gene is listed for this step.
4) trans-3-Hydroxycinnamate <=> trans-2,3-Dihydroxycinnamate. Reaction R06787. No gene is listed for this step.
5) trans-2,3-Dihydroxycinnamate <=> 2-Hydroxy-6-ketononatrienedioate. trans-2,3-Dihydroxycinnamate + Oxygen <=> 2-Hydroxy-6-ketononatrienedioate (R06788, EC 1.13.11.16). Catalysed by 2,3-dihydroxyphenylpropionate 1,2-dioxygenase: CARG_03190.
6) 2-Hydroxy-6-ketononatrienedioate <=> 2-Hydroxy-2,4-pentadienoate. 2-Hydroxy-6-ketononatrienedioate + H2O <=> 2-Hydroxy-2,4-pentadienoate + Fumarate (R06789, EC 3.7.1.14). Catalysed by 2-hydroxy-6-oxonona-2,4-dienedioate hydrolase: CARG_03185.
7) 2-Hydroxy-2,4-pentadienoate <=> 4-Hydroxy-2-oxopentanoate. 2-Hydroxy-2,4-pentadienoate + H2O <=> 4-Hydroxy-2-oxopentanoate (R02601, EC 4.2.1.80). Catalysed by 2-keto-4-pentenoate hydratase: CARG_03195.
8) 4-Hydroxy-2-oxopentanoate <=> Acetaldehyde. Acetaldehyde + Pyruvate <=> 4-Hydroxy-2-oxopentanoate (R00750, EC 4.1.3.39). Catalysed by 4-hydroxy 2-oxovalerate aldolase: CARG_03205.
9) Acetaldehyde <=> Acetyl-CoA. Acetaldehyde + CoA + NAD+ <=> Acetyl-CoA + NADH + H+ (R00228, EC 1.2.1.10). Catalysed by acetaldehyde dehydrogenase: CARG_03200.

## Shikimate pathway, phosphoenolpyruvate + erythrose-4P => chorismate (module M00022, partly present)
1) Phosphoenolpyruvate + D-Erythrose 4-phosphate <=> 2-Dehydro-3-deoxy-D-arabino-heptonate 7-phosphate. Phosphoenolpyruvate + D-Erythrose 4-phosphate + H2O <=> 2-Dehydro-3-deoxy-D-arabino-heptonate 7-phosphate + Orthophosphate (R01826, EC 2.5.1.54). Catalysed by 3-deoxy-7-phosphoheptulonate synthase: CARG_06745.
2) 2-Dehydro-3-deoxy-D-arabino-heptonate 7-phosphate <=> 3-Dehydroquinate. 2-Dehydro-3-deoxy-D-arabino-heptonate 7-phosphate <=> 3-Dehydroquinate + Orthophosphate (R03083, EC 4.2.3.4). Catalysed by 3-dehydroquinate synthase: CARG_05280.
3) 3-Dehydroquinate <=> 3-Dehydroshikimate. 3-Dehydroquinate <=> 3-Dehydroshikimate + H2O (R03084, EC 4.2.1.10). Catalysed by 3-dehydroquinate dehydratase II: CARG_05275.
4) 3-Dehydroshikimate <=> Shikimate. Reaction R02413. No gene is listed for this step.
5) Shikimate <=> Shikimate 3-phosphate. ATP + Shikimate <=> ADP + Shikimate 3-phosphate (R02412, EC 2.7.1.71). Catalysed by shikimate kinase: CARG_05285.
6) Shikimate 3-phosphate <=> 5-O-(1-Carboxyvinyl)-3-phosphoshikimate. Phosphoenolpyruvate + Shikimate 3-phosphate <=> Orthophosphate + 5-O-(1-Carboxyvinyl)-3-phosphoshikimate (R03460, EC 2.5.1.19). Catalysed by 3-phosphoshikimate 1-carboxyvinyltransferase: CARG_01905.
7) 5-O-(1-Carboxyvinyl)-3-phosphoshikimate <=> Chorismate. 5-O-(1-Carboxyvinyl)-3-phosphoshikimate <=> Chorismate + Orthophosphate (R01714, EC 4.2.3.5). Catalysed by chorismate synthase: CARG_05290.

## De novo pyrimidine biosynthesis, glutamine (+ PRPP) => UMP (module M00051, partly present)
1) L-Glutamine <=> Carbamoyl phosphate. 2 ATP + L-Glutamine + HCO3- + H2O <=> 2 ADP + Orthophosphate + L-Glutamate + Carbamoyl phosphate (R00575, EC 6.3.5.5). Catalysed by carbamoyl-phosphate synthase large subunit: CARG_05220; carbamoyl-phosphate synthase small subunit: CARG_05225.
2) Carbamoyl phosphate <=> N-Carbamoyl-L-aspartate. Carbamoyl phosphate + L-Aspartate <=> Orthophosphate + N-Carbamoyl-L-aspartate (R01397, EC 2.1.3.2). Catalysed by aspartate carbamoyltransferase catalytic subunit: CARG_05235.
3) N-Carbamoyl-L-aspartate <=> (S)-Dihydroorotate. (S)-Dihydroorotate + H2O <=> N-Carbamoyl-L-aspartate (R01993, EC 3.5.2.3). Catalysed by dihydroorotase: CARG_05230.
4) (S)-Dihydroorotate <=> Orotate. (S)-Dihydroorotate + Quinone <=> Orotate + Hydroquinone (R01868, EC 1.3.5.2). Catalysed by dihydroorotate dehydrogenase: CARG_04890.
5) Orotate + 5-Phospho-alpha-D-ribose 1-diphosphate <=> Orotidine 5'-phosphate. Orotidine 5'-phosphate + Diphosphate <=> Orotate + 5-Phospho-alpha-D-ribose 1-diphosphate (R01870, EC 2.4.2.10). Catalysed by orotate phosphoribosyltransferase: CARG_08940.
6) Orotidine 5'-phosphate <=> UMP. Orotidine 5'-phosphate <=> UMP + CO2 (R00965, EC 4.1.1.23). Catalysed by orotidine-5'-phosphate decarboxylase: CARG_05215.

## Thiamine biosynthesis, prokaryotes, AIR (+ DXP/glycine) => TMP/TPP (module M00895, partly present)
1) Sulfur-carrier protein <=> Adenylyl-[sulfur-carrier protein]. Reaction R07459. No gene is listed for this step.
2) Adenylyl-[sulfur-carrier protein] <=> Thiocarboxy-[sulfur-carrier protein]. Reaction R07461. No gene is listed for this step.
3) New starting compound: Glycine <=> Iminoglycine. Glycine + Oxygen <=> Iminoglycine + Hydrogen peroxide (R07463, EC 1.4.3.19). Catalysed by glycine oxidase: CARG_04630.
4) 1-Deoxy-D-xylulose 5-phosphate + Iminoglycine + Thiocarboxy-[sulfur-carrier protein] <=> 2-[(2R,5Z)-2-Carboxy-4-methylthiazol-5(2H)-ylidene]ethyl phosphate. 1-Deoxy-D-xylulose 5-phosphate + Iminoglycine + Thiocarboxy-[sulfur-carrier protein] <=> 2-[(2R,5Z)-2-Carboxy-4-methylthiazol-5(2H)-ylidene]ethyl phosphate + Sulfur-carrier protein + 2 H2O (R10247, EC 2.8.1.10). Catalysed by thiazole synthase: CARG_04620.
5) 2-[(2R,5Z)-2-Carboxy-4-methylthiazol-5(2H)-ylidene]ethyl phosphate <=> 2-(2-Carboxy-4-methylthiazol-5-yl)ethyl phosphate. Reaction R09977. No gene is listed for this step.
6) New starting compound: Aminoimidazole ribotide <=> 4-Amino-2-methyl-5-(phosphooxymethyl)pyrimidine. Aminoimidazole ribotide + S-Adenosyl-L-methionine <=> 4-Amino-2-methyl-5-(phosphooxymethyl)pyrimidine + 5'-Deoxyadenosine + L-Methionine + Formate + CO (R03472, EC 4.1.99.17). Catalysed by phosphomethylpyrimidine synthase: CARG_00860.
7) 4-Amino-2-methyl-5-(phosphooxymethyl)pyrimidine <=> 4-Amino-5-hydroxymethyl-2-methylpyrimidine diphosphate. ATP + 4-Amino-2-methyl-5-(phosphooxymethyl)pyrimidine <=> ADP + 4-Amino-5-hydroxymethyl-2-methylpyrimidine diphosphate (R04509, EC 2.7.4.7). Catalysed by hydroxymethylpyrimidine/phosphomethylpyrimidine kinase: CARG_04635.
8) 4-Amino-5-hydroxymethyl-2-methylpyrimidine diphosphate + 2-(2-Carboxy-4-methylthiazol-5-yl)ethyl phosphate <=> Thiamin monophosphate. Reaction R10712. No gene is listed for this step.
9) Thiamin monophosphate <=> Thiamin diphosphate. ATP + Thiamin monophosphate <=> ADP + Thiamin diphosphate (R00617, EC 2.7.4.16). Catalysed by thiamine-monophosphate kinase: CARG_04185.

## Fatty acid biosynthesis, initiation (module M00082, partly present)
1) Acetyl-CoA <=> Malonyl-CoA. ATP + Acetyl-CoA + HCO3- <=> ADP + Orthophosphate + Malonyl-CoA (R00742, EC 6.4.1.2). Catalysed by acetyl-CoA/propionyl-CoA/long-chain acyl-CoA carboxylase, biotin carboxylase, biotin carboxyl carrier protein: CARG_07740.
2) Malonyl-CoA <=> Malonyl-[acyl-carrier protein]. Malonyl-CoA + Acyl-carrier protein <=> CoA + Malonyl-[acyl-carrier protein] (R01626, EC 2.3.1.-). Catalysed by fatty acid synthase, bacteria type: CARG_01600.
3) From the substrate of step 1: Acetyl-CoA <=> Acetyl-[acyl-carrier protein]. Acetyl-CoA + Acyl-carrier protein <=> CoA + Acetyl-[acyl-carrier protein] (R01624, EC 2.3.1.-). Catalysed by fatty acid synthase, bacteria type: CARG_01600.
4) Acetyl-[acyl-carrier protein] + Malonyl-[acyl-carrier protein] <=> Acetoacetyl-[acp]. Reaction R04355 (CARG_01600), as in step 1 of module M00083.

## Phenylalanine biosynthesis, chorismate => phenylpyruvate => phenylalanine (module M00024, partly present)
1) Chorismate <=> Prephenate (R01715, EC 5.4.99.5). Catalysed by chorismate mutase: CARG_02750.
2) Prephenate <=> Phenylpyruvate. Prephenate <=> Phenylpyruvate + H2O + CO2 (R01373, EC 4.2.1.51). Catalysed by prephenate dehydratase: CARG_09310.
3) Phenylpyruvate <=> L-Phenylalanine. L-Phenylalanine + 2-Oxoglutarate <=> Phenylpyruvate + L-Glutamate (R00694, EC 2.6.1.9). Catalysed by histidinol-phosphate aminotransferase: CARG_00400, CARG_06265, CARG_06970.

## Tyrosine biosynthesis, chorismate => HPP => tyrosine (module M00025, partly present)
1) Chorismate <=> Prephenate. Reaction R01715 (CARG_02750), as in step 1 of module M00024.
2) Prephenate <=> 3-(4-Hydroxyphenyl)pyruvate. Prephenate + NAD+ <=> 3-(4-Hydroxyphenyl)pyruvate + CO2 + NADH + H+ (R01728, EC 1.3.1.12). Catalysed by prephenate dehydrogenase: CARG_00395.
3) 3-(4-Hydroxyphenyl)pyruvate <=> L-Tyrosine. L-Tyrosine + 2-Oxoglutarate <=> 3-(4-Hydroxyphenyl)pyruvate + L-Glutamate (R00734, EC 2.6.1.9). Catalysed by histidinol-phosphate aminotransferase: CARG_00400, CARG_06265, CARG_06970.

## GABA (gamma-Aminobutyrate) shunt (module M00027, partly present)
1) L-Glutamate <=> 4-Aminobutanoate. Reaction R00261. No gene is listed for this step.
2) 4-Aminobutanoate <=> Succinate semialdehyde. 4-Aminobutanoate + 2-Oxoglutarate <=> Succinate semialdehyde + L-Glutamate (R01648, EC 2.6.1.19). Catalysed by 4-aminobutyrate aminotransferase / (S)-3-amino-2-methylpropionate transaminase / 5-aminovalerate transaminase: CARG_06980.
3) Succinate semialdehyde <=> Succinate. Succinate semialdehyde + NAD+ + H2O <=> Succinate + NADH + H+ (R00713, EC 1.2.1.16). Catalysed by succinate-semialdehyde dehydrogenase / glutarate-semialdehyde dehydrogenase: CARG_06985. Alternatively: Succinate semialdehyde + NADP+ + H2O <=> Succinate + NADPH + H+ (R00714, EC 1.2.1.16, 1.2.1.79). Catalysed by succinate-semialdehyde dehydrogenase / glutarate-semialdehyde dehydrogenase: CARG_06985.

## Pyrimidine ribonucleotide biosynthesis, UMP => UDP/UTP,CDP/CTP (module M00052, partly present)
1) UMP <=> UDP. ATP + UMP <=> ADP + UDP (R00158, EC 2.7.4.22). Catalysed by uridylate kinase: CARG_06020.
2) UDP <=> UTP. ATP + UDP <=> ADP + UTP (R00156, EC 2.7.4.6). Catalysed by nucleoside-diphosphate kinase: CARG_07540.
3) UTP <=> CTP. Reaction R00571 or R00573. No gene is listed for this step.
4) CTP <=> CDP. ATP + CDP <=> ADP + CTP (R00570, EC 2.7.4.6). Catalysed by nucleoside-diphosphate kinase: CARG_07540.

## C1-unit interconversion, prokaryotes (module M00140, partly present)
1) Tetrahydrofolate <=> 5,10-Methylenetetrahydrofolate. 5,10-Methylenetetrahydrofolate + Glycine + H2O <=> Tetrahydrofolate + L-Serine (R00945, EC 2.1.2.1). Catalysed by glycine hydroxymethyltransferase: CARG_03430.
2) 5,10-Methylenetetrahydrofolate <=> 5,10-Methenyltetrahydrofolate. 5,10-Methylenetetrahydrofolate + NADP+ <=> 5,10-Methenyltetrahydrofolate + NADPH (R01220, EC 1.5.1.5). Catalysed by methylenetetrahydrofolate dehydrogenase (NADP+) / methenyltetrahydrofolate cyclohydrolase: CARG_07905.
3) 5,10-Methenyltetrahydrofolate <=> 10-Formyltetrahydrofolate. 5,10-Methenyltetrahydrofolate + H2O <=> 10-Formyltetrahydrofolate + H+ (R01655, EC 3.5.4.9). Catalysed by methylenetetrahydrofolate dehydrogenase (NADP+) / methenyltetrahydrofolate cyclohydrolase: CARG_07905.
4) 10-Formyltetrahydrofolate <=> Tetrahydrofolate. Reaction R00943. No gene is listed for this step.

## Pantothenate biosynthesis, valine/L-aspartate => pantothenate (module M00119, partly present)
1) L-Valine <=> 3-Methyl-2-oxobutanoic acid. Reaction R01214 (CARG_06860), as in step 5 of module M00019.
2) 3-Methyl-2-oxobutanoic acid <=> 2-Dehydropantoate. Reaction R01226. No gene is listed for this step.
3) 2-Dehydropantoate <=> (R)-Pantoate. (R)-Pantoate + NADP+ <=> 2-Dehydropantoate + NADPH + H+ (R02472, EC 1.1.1.169). Catalysed by 2-dehydropantoate 2-reductase: CARG_07500.
4) New starting compound: L-Aspartate <=> beta-Alanine. Reaction R00489. No gene is listed for this step.
5) (R)-Pantoate + beta-Alanine <=> Pantothenate. ATP + (R)-Pantoate + beta-Alanine <=> AMP + Diphosphate + Pantothenate (R02473, EC 6.3.2.1). Catalysed by pantoate--beta-alanine ligase: CARG_08700.

## Isoleucine biosynthesis, pyruvate => 2-oxobutanoate (module M00535, partly present)
1) Pyruvate <=> (R)-2-Methylmalate. Reaction R07399. No gene is listed for this step.
2) (R)-2-Methylmalate <=> 2-Methylmaleate. (R)-2-Methylmalate <=> 2-Methylmaleate + H2O (R03896, EC 4.2.1.35). Catalysed by 3-isopropylmalate/(R)-2-methylmalate dehydratase large subunit: CARG_04155; 3-isopropylmalate/(R)-2-methylmalate dehydratase small subunit: CARG_04160.
3) 2-Methylmaleate <=> D-erythro-3-Methylmalate. 2-Methylmaleate + H2O <=> D-erythro-3-Methylmalate (R03898, EC 4.2.1.35). Catalysed by 3-isopropylmalate/(R)-2-methylmalate dehydratase large subunit: CARG_04155; 3-isopropylmalate/(R)-2-methylmalate dehydratase small subunit: CARG_04160.
4) D-erythro-3-Methylmalate <=> 2-Oxobutanoate. 2-Oxobutanoate + CO2 + NADH + H+ <=> D-erythro-3-Methylmalate + NAD+ (R00994, EC 1.1.1.85). Catalysed by 3-isopropylmalate dehydrogenase: CARG_04085.

## Trehalose biosynthesis, D-glucose-1P => trehalose (module M00565, partly present)
1) D-Glucose 1-phosphate <=> ADP-glucose. ATP + D-Glucose 1-phosphate <=> Diphosphate + ADP-glucose (R00948, EC 2.7.7.27). Catalysed by glucose-1-phosphate adenylyltransferase: CARG_03725.
2) ADP-glucose <=> Amylose. Reaction R02421. No gene is listed for this step.
3) Amylose <=> Starch (R02110, EC 2.4.1.18). Catalysed by 1,4-alpha-glucan branching enzyme: CARG_06365.
4) Starch <=> Maltodextrin. Starch + n H2O <=> (n+1) Maltodextrin (R11261, EC 3.2.1.68). Catalysed by isoamylase: CARG_06295.
5) Maltodextrin <=> 1-alpha-D-[(1->4)-alpha-D-Glucosyl](n-1)-alpha-D-glucopyranoside. Reaction R01824. No gene is listed for this step.
6) 1-alpha-D-[(1->4)-alpha-D-Glucosyl](n-1)-alpha-D-glucopyranoside <=> alpha,alpha-Trehalose. Reaction R11256. No gene is listed for this step.

## Methionine degradation (module M00035, partly present)
1) L-Methionine <=> S-Adenosyl-L-methionine. Orthophosphate + Diphosphate + S-Adenosyl-L-methionine <=> ATP + L-Methionine + H2O (R00177, EC 2.5.1.6). Catalysed by S-adenosylmethionine synthetase: CARG_05185.
2) S-Adenosyl-L-methionine <=> S-Adenosyl-L-homocysteine. Reaction R04858. No gene is listed for this step.
3) S-Adenosyl-L-homocysteine <=> L-Homocysteine. S-Adenosyl-L-homocysteine + H2O <=> Adenosine + L-Homocysteine (R00192, EC 3.13.2.1). Catalysed by adenosylhomocysteinase: CARG_01810.
4) L-Serine + L-Homocysteine <=> L-Cystathionine. Reaction R01290. No gene is listed for this step.

## Glycogen degradation, glycogen => glucose-6P (module M00855, partly present)
1) Starch <=> D-Glucose 1-phosphate. Starch + Orthophosphate <=> Amylose + D-Glucose 1-phosphate (R02111, EC 2.4.1.1). Catalysed by glycogen phosphorylase: CARG_06210; 4-alpha-glucanotransferase: CARG_07205.
2) D-Glucose 1-phosphate <=> D-Glucose 6-phosphate (R08639, EC 5.4.2.2). Catalysed by phosphoglucomutase: CARG_08245.

## Further reactions
- trans-Hexadec-2-enoyl-CoA <=> (S)-3-Hydroxyhexadecanoyl-CoA. (S)-3-Hydroxyhexadecanoyl-CoA <=> trans-Hexadec-2-enoyl-CoA + H2O (R04738, EC 4.2.1.17). Catalysed by enoyl-CoA hydratase: CARG_08380.
- trans-Tetradec-2-enoyl-CoA <=> (S)-3-Hydroxytetradecanoyl-CoA. (S)-3-Hydroxytetradecanoyl-CoA <=> trans-Tetradec-2-enoyl-CoA + H2O (R04740, EC 4.2.1.17). Catalysed by enoyl-CoA hydratase: CARG_08380.
- 2-trans-Dodecenoyl-CoA <=> (S)-3-Hydroxydodecanoyl-CoA. (S)-3-Hydroxydodecanoyl-CoA <=> 2-trans-Dodecenoyl-CoA + H2O (R04170, EC 4.2.1.17). Catalysed by enoyl-CoA hydratase: CARG_08380.
- trans-Dec-2-enoyl-CoA <=> (S)-Hydroxydecanoyl-CoA. (S)-Hydroxydecanoyl-CoA <=> trans-Dec-2-enoyl-CoA + H2O (R04744, EC 4.2.1.17). Catalysed by enoyl-CoA hydratase: CARG_08380.
- trans-Oct-2-enoyl-CoA <=> (S)-3-Hydroxyoctanoyl-CoA. (S)-3-Hydroxyoctanoyl-CoA <=> trans-Oct-2-enoyl-CoA + H2O (R04746, EC 4.2.1.17). Catalysed by enoyl-CoA hydratase: CARG_08380.
- trans-Hex-2-enoyl-CoA <=> (S)-Hydroxyhexanoyl-CoA. (S)-Hydroxyhexanoyl-CoA <=> trans-Hex-2-enoyl-CoA + H2O (R04749, EC 4.2.1.17). Catalysed by enoyl-CoA hydratase: CARG_08380.
- 3-Oxohexanoyl-CoA <=> Butanoyl-CoA + Acetyl-CoA. Acetyl-CoA + Butanoyl-CoA <=> CoA + 3-Oxohexanoyl-CoA (R01177, EC 2.3.1.9). Catalysed by acetyl-CoA C-acetyltransferase: CARG_08375.
- Crotonoyl-CoA <=> (S)-3-Hydroxybutanoyl-CoA. (S)-3-Hydroxybutanoyl-CoA <=> Crotonoyl-CoA + H2O (R03026, EC 4.2.1.150, 4.2.1.17). Catalysed by enoyl-CoA hydratase: CARG_08380; short-chain-enoyl-CoA hydratase: CARG_06510.
- Acetoacetyl-CoA <=> Acetyl-CoA. 2 Acetyl-CoA <=> CoA + Acetoacetyl-CoA (R00238, EC 2.3.1.9). Catalysed by acetyl-CoA C-acetyltransferase: CARG_08375.
- 3-Hydroxypropionyl-CoA <=> Propenoyl-CoA. 3-Hydroxypropionyl-CoA <=> Propenoyl-CoA + H2O (R03045, EC 4.2.1.17). Catalysed by enoyl-CoA hydratase: CARG_08380.
- Pyruvate <=> Oxaloacetate. ATP + Pyruvate + HCO3- <=> ADP + Orthophosphate + Oxaloacetate (R00344, EC 6.4.1.1). Catalysed by pyruvate carboxylase: CARG_07765.
- (2S)-Ethylmalonyl-CoA <=> (2R)-Ethylmalonyl-CoA (R09979, EC 5.1.99.1). Catalysed by methylmalonyl-CoA/ethylmalonyl-CoA epimerase: CARG_06375.
- 2-Oxoglutarate <=> L-Glutamate. L-Glutamate + NADP+ + H2O <=> 2-Oxoglutarate + Ammonia + NADPH + H+ (R00248, EC 1.4.1.4). Catalysed by glutamate dehydrogenase (NADP+): CARG_06170.
- D-Erythrose 4-phosphate + Glycerone phosphate <=> Sedoheptulose 1,7-bisphosphate. Sedoheptulose 1,7-bisphosphate <=> Glycerone phosphate + D-Erythrose 4-phosphate (R01829, EC 4.1.2.13). Catalysed by fructose-bisphosphate aldolase, class II: CARG_08925.
- 5'-Methylthioadenosine <=> S-Methyl-5-thio-D-ribose 1-phosphate. 5'-Methylthioadenosine + Orthophosphate <=> Adenine + S-Methyl-5-thio-D-ribose 1-phosphate (R01402, EC 2.4.2.28). Catalysed by purine-nucleoside/S-methyl-5'-thioadenosine phosphorylase / adenosine deaminase: CARG_06635.
- Cobalt-sirohydrochlorin <=> Cobalt-factor III. Cobalt-sirohydrochlorin + S-Adenosyl-L-methionine <=> Cobalt-factor III + S-Adenosyl-L-homocysteine (R05808, EC 2.1.1.151). Catalysed by precorrin-2 C20-methyltransferase / precorrin-3B C17-methyltransferase: CARG_04710.
- Cobalt-precorrin 4 <=> Cobalt-precorrin 5A. Cobalt-precorrin 4 + S-Adenosyl-L-methionine <=> Cobalt-precorrin 5A + S-Adenosyl-L-homocysteine (R05810, EC 2.1.1.271). Catalysed by precorrin-4/cobalt-precorrin-4 C11-methyltransferase: CARG_04725.
- Cobalt-precorrin 6 <=> Cobalt-dihydro-precorrin 6. Cobalt-precorrin 6 + NADH + H+ <=> Cobalt-dihydro-precorrin 6 + NAD+ (R05812, EC 1.3.1.106). Catalysed by precorrin-6A/cobalt-precorrin-6A reductase: CARG_04720.
- Cobalt-precorrin 8 <=> Cobyrinate (R05814, EC 5.4.99.60). Catalysed by precorrin-8X/cobalt-precorrin-8 methylmutase: CARG_04705.
- Cobyrinate <=> Cob(II)yrinate a,c diamide. Cobyrinate + 2 L-Glutamine + 2 ATP + 2 H2O <=> Cob(II)yrinate a,c diamide + 2 L-Glutamate + 2 ADP + 2 Orthophosphate (R05815, EC 6.3.5.11). Catalysed by cobyrinic acid a,c-diamide synthase: CARG_05900.
- Dolichyl phosphate D-mannose + [Protein]-L-serine <=> (Man)1 (Ser/Thr)1. Dolichyl phosphate D-mannose + [Protein]-L-serine <=> Dolichyl phosphate + G13027 (R07620, EC 2.4.1.109). Catalysed by dolichyl-phosphate-mannose-protein mannosyltransferase: CARG_02890.
